cardiolipin synthase c (part 1 of 4)

Organism: not recorded

Reactions catalysed
an L-1-phosphatidyl-glycerol  + an L-1-Phosphatidylethanolamine => a Cardiolipin + Ethanolamine
PG(18:2(9Z,12Z)/18:2(9Z,12Z)) + PE(18:2(9Z,12Z)/18:2(9Z,12Z)) => Ethanolamine + CL(18:2(9Z,12Z)/18:2(9Z,12Z)/18:2(9Z,12Z)/18:2(9Z,12Z))
PG(18:1(9Z)/19:0cycw7) + PE(18:1(9Z)/18:1(9Z)) => Ethanolamine + CL(18:1(9Z)/18:1(9Z)/18:1(9Z)/19:0cycw7)
PG(18:1(9Z)/18:1(9Z)) + PE(18:1(9Z)/18:1(9Z)) => Ethanolamine + CL(18:1(9Z)/18:1(9Z)/18:1(9Z)/18:1(9Z))
PG(14:0/17:0cycw7) + PE(14:0/15:0cycw5) => Ethanolamine + CL(14:0/15:0cycw5/14:0/17:0cycw7)
PG(17:0cycw7/14:0) + PE(14:0/15:0cycw5) => Ethanolamine + CL(14:0/15:0cycw5/17:0cycw7/14:0)
PE(14:0/16:0) + PG(14:0/14:0) => Ethanolamine + CL(14:0/16:0/14:0/14:0)
PG(14:0/16:0) + PE(14:0/16:0) => CL(14:0/16:0/14:0/16:0) + Ethanolamine
PG(14:0/18:1(9Z)) + PE(14:0/16:0) => Ethanolamine + CL(14:0/16:0/14:0/18:1(9Z))
PG(14:0/19:0cycw7) + PE(14:0/16:0) => Ethanolamine + CL(14:0/16:0/14:0/19:0cycw7)
PG(16:1(9Z)/14:0) + PE(14:0/16:0) => Ethanolamine + CL(14:0/16:0/16:1(9Z)/14:0)
PG(18:1(9Z)/14:0) + PE(14:0/16:0) => Ethanolamine + CL(14:0/16:0/18:1(9Z)/14:0)
PG(19:0cycw7/14:0) + PE(14:0/16:0) => Ethanolamine + CL(14:0/16:0/19:0cycw7/14:0)
PG(14:0/16:1(9Z)) + PE(14:0/16:1(9Z)) => Ethanolamine + CL(14:0/16:1(9Z)/14:0/16:1(9Z))
PG(14:0/18:1(9Z)) + PE(14:0/16:1(9Z)) => Ethanolamine + CL(14:0/16:1(9Z)/14:0/18:1(9Z))
PG(14:0/19:0cycw7) + PE(14:0/16:1(9Z)) => Ethanolamine + CL(14:0/16:1(9Z)/14:0/19:0cycw7)
PG(18:1(9Z)/14:0) + PE(14:0/16:1(9Z)) => Ethanolamine + CL(14:0/16:1(9Z)/18:1(9Z)/14:0)
PG(19:0cycw7/14:0) + PE(14:0/16:1(9Z)) => Ethanolamine + CL(14:0/16:1(9Z)/19:0cycw7/14:0)
PG(14:0/14:0) + PE(14:0/18:1(9Z)) => Ethanolamine + CL(14:0/18:1(9Z)/14:0/14:0)
PG(14:0/17:0cycw7) + PE(14:0/18:1(9Z)) => Ethanolamine + CL(14:0/18:1(9Z)/14:0/17:0cycw7)
PG(14:0/18:1(9Z)) + PE(14:0/18:1(9Z)) => Ethanolamine + CL(14:0/18:1(9Z)/14:0/18:1(9Z))
PG(14:0/19:0cycw7) + PE(14:0/18:1(9Z)) => Ethanolamine + CL(14:0/18:1(9Z)/14:0/19:0cycw7)
PG(17:0cycw7/14:0) + PE(14:0/18:1(9Z)) => Ethanolamine + CL(14:0/18:1(9Z)/17:0cycw7/14:0)
PG(19:0cycw7/14:0) + PE(14:0/18:1(9Z)) => Ethanolamine + CL(14:0/18:1(9Z)/19:0cycw7/14:0)
PG(14:0/17:0cycw7) + PE(14:0/19:0cycw7) => Ethanolamine + CL(14:0/19:0cycw7/14:0/17:0cycw7)
PG(14:0/19:0cycw7) + PE(14:0/19:0cycw7) => Ethanolamine + CL(14:0/19:0cycw7/14:0/19:0cycw7)
PG(17:0cycw7/14:0) + PE(14:0/19:0cycw7) => Ethanolamine + CL(14:0/19:0cycw7/17:0cycw7/14:0)
PG(14:0/17:0cycw7) + PE(15:0cycw5/14:0) => Ethanolamine + CL(15:0cycw5/14:0/14:0/17:0cycw7)
PG(16:1(9Z)/16:1(9Z)) + PE(15:0cycw5/14:0) => Ethanolamine + CL(15:0cycw5/14:0/16:1(9Z)/16:1(9Z))
PG(17:0cycw7/14:0) + PE(15:0cycw5/14:0) => Ethanolamine + CL(15:0cycw5/14:0/17:0cycw7/14:0)
PG(17:0cycw7/17:0cycw7) + PE(15:0cycw5/14:0) => Ethanolamine + CL(15:0cycw5/14:0/17:0cycw7/17:0cycw7)
PG(18:1(9Z)/18:1(9Z)) + PE(15:0cycw5/14:0) => Ethanolamine + CL(15:0cycw5/14:0/18:1(9Z)/18:1(9Z))
PG(19:0cycw7/19:0cycw7) + PE(15:0cycw5/14:0) => Ethanolamine + CL(15:0cycw5/14:0/19:0cycw7/19:0cycw7)
PG(14:0/16:0) + PE(15:0cycw5/15:0cycw5) => Ethanolamine + CL(15:0cycw5/15:0cycw5/14:0/16:0)
PG(14:0/16:1(9Z)) + PE(15:0cycw5/15:0cycw5) => Ethanolamine + CL(15:0cycw5/15:0cycw5/14:0/16:1(9Z))
PG(14:0/18:1(9Z)) + PE(15:0cycw5/15:0cycw5) => Ethanolamine + CL(15:0cycw5/15:0cycw5/14:0/18:1(9Z))
PG(14:0/19:0cycw7) + PE(15:0cycw5/15:0cycw5) => Ethanolamine + CL(15:0cycw5/15:0cycw5/14:0/19:0cycw7)
PG(16:0/16:1(9Z)) + PE(15:0cycw5/15:0cycw5) => Ethanolamine + CL(15:0cycw5/15:0cycw5/16:0/16:1(9Z))
PG(15:0cycw5/18:1(9Z)) + PE(15:0cycw5/15:0cycw5) => Ethanolamine + CL(15:0cycw5/15:0cycw5/15:0cycw5/18:1(9Z))
PG(15:0cycw5/19:0cycw7) + PE(15:0cycw5/15:0cycw5) => Ethanolamine + CL(15:0cycw5/15:0cycw5/15:0cycw5/19:0cycw7)
PG(16:0/14:0) + PE(15:0cycw5/15:0cycw5) => Ethanolamine + CL(15:0cycw5/15:0cycw5/16:0/14:0)
PG(16:0/17:0cycw7) + PE(15:0cycw5/15:0cycw5) => Ethanolamine + CL(15:0cycw5/15:0cycw5/16:0/17:0cycw7)
PG(16:1(9Z)/16:1(9Z)) + PE(15:0cycw5/15:0cycw5) => Ethanolamine + CL(15:0cycw5/15:0cycw5/16:1(9Z)/16:1(9Z))
PG(16:0/18:1(9Z)) + PE(15:0cycw5/15:0cycw5) => Ethanolamine + CL(15:0cycw5/15:0cycw5/16:0/18:1(9Z))
PG(16:0/19:0cycw7) + PE(15:0cycw5/15:0cycw5) => Ethanolamine + CL(15:0cycw5/15:0cycw5/16:0/19:0cycw7)
PG(16:1(9Z)/14:0) + PE(15:0cycw5/15:0cycw5) => Ethanolamine + CL(15:0cycw5/15:0cycw5/16:1(9Z)/14:0)
PG(16:1(9Z)/16:0) + PE(15:0cycw5/15:0cycw5) => Ethanolamine + CL(15:0cycw5/15:0cycw5/16:1(9Z)/16:0)
PG(16:1(9Z)/17:0cycw7) + PE(15:0cycw5/15:0cycw5) => Ethanolamine + CL(15:0cycw5/15:0cycw5/16:1(9Z)/17:0cycw7)
PG(16:1(9Z)/18:1(9Z)) + PE(15:0cycw5/15:0cycw5) => Ethanolamine + CL(15:0cycw5/15:0cycw5/16:1(9Z)/18:1(9Z))
PG(16:1(9Z)/19:0cycw7) + PE(15:0cycw5/15:0cycw5) => Ethanolamine + CL(15:0cycw5/15:0cycw5/16:1(9Z)/19:0cycw7)
PG(17:0cycw7/16:0) + PE(15:0cycw5/15:0cycw5) => Ethanolamine + CL(15:0cycw5/15:0cycw5/17:0cycw7/16:0)
PG(17:0cycw7/16:1(9Z)) + PE(15:0cycw5/15:0cycw5) => Ethanolamine + CL(15:0cycw5/15:0cycw5/17:0cycw7/16:1(9Z))
PG(17:0cycw7/17:0cycw7) + PE(15:0cycw5/15:0cycw5) => Ethanolamine + CL(15:0cycw5/15:0cycw5/17:0cycw7/17:0cycw7)
PG(17:0cycw7/18:1(9Z)) + PE(15:0cycw5/15:0cycw5) => Ethanolamine + CL(15:0cycw5/15:0cycw5/17:0cycw7/18:1(9Z))
PG(17:0cycw7/19:0cycw7) + PE(15:0cycw5/15:0cycw5) => Ethanolamine + CL(15:0cycw5/15:0cycw5/17:0cycw7/19:0cycw7)
PG(18:1(9Z)/14:0) + PE(15:0cycw5/15:0cycw5) => Ethanolamine + CL(15:0cycw5/15:0cycw5/18:1(9Z)/14:0)
PG(18:1(9Z)/15:0cycw5) + PE(15:0cycw5/15:0cycw5) => Ethanolamine + CL(15:0cycw5/15:0cycw5/18:1(9Z)/15:0cycw5)
PG(18:1(9Z)/16:1(9Z)) + PE(15:0cycw5/15:0cycw5) => Ethanolamine + CL(15:0cycw5/15:0cycw5/18:1(9Z)/16:1(9Z))
PG(18:1(9Z)/17:0cycw7) + PE(15:0cycw5/15:0cycw5) => Ethanolamine + CL(15:0cycw5/15:0cycw5/18:1(9Z)/17:0cycw7)
PG(18:1(9Z)/18:1(9Z)) + PE(15:0cycw5/15:0cycw5) => Ethanolamine + CL(15:0cycw5/15:0cycw5/18:1(9Z)/18:1(9Z))
PG(18:1(9Z)/19:0cycw7) + PE(15:0cycw5/15:0cycw5) => Ethanolamine + CL(15:0cycw5/15:0cycw5/18:1(9Z)/19:0cycw7)
PG(19:0cycw7/14:0) + PE(15:0cycw5/15:0cycw5) => Ethanolamine + CL(15:0cycw5/15:0cycw5/19:0cycw7/14:0)
PG(19:0cycw7/15:0cycw5) + PE(15:0cycw5/15:0cycw5) => Ethanolamine + CL(15:0cycw5/15:0cycw5/19:0cycw7/15:0cycw5)
PG(19:0cycw7/16:0) + PE(15:0cycw5/15:0cycw5) => Ethanolamine + CL(15:0cycw5/15:0cycw5/19:0cycw7/16:0)
PG(19:0cycw7/16:1(9Z)) + PE(15:0cycw5/15:0cycw5) => Ethanolamine + CL(15:0cycw5/15:0cycw5/19:0cycw7/16:1(9Z))
PG(19:0cycw7/17:0cycw7) + PE(15:0cycw5/15:0cycw5) => Ethanolamine + CL(15:0cycw5/15:0cycw5/19:0cycw7/17:0cycw7)
PG(19:0cycw7/18:1(9Z)) + PE(15:0cycw5/15:0cycw5) => Ethanolamine + CL(15:0cycw5/15:0cycw5/19:0cycw7/18:1(9Z))
PG(19:0cycw7/19:0cycw7) + PE(15:0cycw5/15:0cycw5) => Ethanolamine + CL(15:0cycw5/15:0cycw5/19:0cycw7/19:0cycw7)
PG(14:0/15:0cycw5) + PE(15:0cycw5/16:0) => Ethanolamine + CL(15:0cycw5/16:0/14:0/15:0cycw5)
PG(15:0cycw5/14:0) + PE(15:0cycw5/16:0) => Ethanolamine + CL(15:0cycw5/16:0/15:0cycw5/14:0)
PG(15:0cycw5/16:1(9Z)) + PE(15:0cycw5/16:0) => Ethanolamine + CL(15:0cycw5/16:0/15:0cycw5/16:1(9Z))
PG(15:0cycw5/17:0cycw7) + PE(15:0cycw5/16:0) => Ethanolamine + CL(15:0cycw5/16:0/15:0cycw5/17:0cycw7)
PG(15:0cycw5/18:1(9Z)) + PE(15:0cycw5/16:0) => Ethanolamine + CL(15:0cycw5/16:0/15:0cycw5/18:1(9Z))
PG(15:0cycw5/19:0cycw7) + PE(15:0cycw5/16:0) => Ethanolamine + CL(15:0cycw5/16:0/15:0cycw5/19:0cycw7)
PG(16:0/16:0) + PE(15:0cycw5/16:0) => Ethanolamine + CL(15:0cycw5/16:0/16:0/16:0)
PG(17:0cycw7/15:0cycw5) + PE(15:0cycw5/16:0) => Ethanolamine + CL(15:0cycw5/16:0/17:0cycw7/15:0cycw5)
PG(16:0/16:1(9Z)) + PE(15:0cycw5/16:0) => Ethanolamine + CL(15:0cycw5/16:0/16:0/16:1(9Z))
PG(16:0/17:0cycw7) + PE(15:0cycw5/16:0) => Ethanolamine + CL(15:0cycw5/16:0/16:0/17:0cycw7)
PG(16:0/18:1(9Z)) + PE(15:0cycw5/16:0) => Ethanolamine + CL(15:0cycw5/16:0/16:0/18:1(9Z))
PG(16:0/19:0cycw7) + PE(15:0cycw5/16:0) => Ethanolamine + CL(15:0cycw5/16:0/16:0/19:0cycw7)
PG(16:1(9Z)/16:0) + PE(15:0cycw5/16:0) => Ethanolamine + CL(15:0cycw5/16:0/16:1(9Z)/16:0)
PG(16:1(9Z)/15:0cycw5) + PE(15:0cycw5/16:0) => Ethanolamine + CL(15:0cycw5/16:0/16:1(9Z)/15:0cycw5)
PG(16:1(9Z)/16:1(9Z)) + PE(15:0cycw5/16:0) => Ethanolamine + CL(15:0cycw5/16:0/16:1(9Z)/16:1(9Z))
PG(17:0cycw7/16:0) + PE(15:0cycw5/16:0) => Ethanolamine + CL(15:0cycw5/16:0/17:0cycw7/16:0)
PG(17:0cycw7/17:0cycw7) + PE(15:0cycw5/16:0) => Ethanolamine + CL(15:0cycw5/16:0/17:0cycw7/17:0cycw7)
PG(18:1(9Z)/15:0cycw5) + PE(15:0cycw5/16:0) => Ethanolamine + CL(15:0cycw5/16:0/18:1(9Z)/15:0cycw5)
PG(18:1(9Z)/16:0) + PE(15:0cycw5/16:0) => Ethanolamine + CL(15:0cycw5/16:0/18:1(9Z)/16:0)
PG(18:1(9Z)/18:1(9Z)) + PE(15:0cycw5/16:0) => Ethanolamine + CL(15:0cycw5/16:0/18:1(9Z)/18:1(9Z))
PG(19:0cycw7/15:0cycw5) + PE(15:0cycw5/16:0) => Ethanolamine + CL(15:0cycw5/16:0/19:0cycw7/15:0cycw5)
PG(19:0cycw7/16:0) + PE(15:0cycw5/16:0) => Ethanolamine + CL(15:0cycw5/16:0/19:0cycw7/16:0)
PG(19:0cycw7/19:0cycw7) + PE(15:0cycw5/16:0) => Ethanolamine + CL(15:0cycw5/16:0/19:0cycw7/19:0cycw7)
PG(14:0/15:0cycw5) + PE(15:0cycw5/16:1(9Z)) => Ethanolamine + CL(15:0cycw5/16:1(9Z)/14:0/15:0cycw5)
PG(14:0/16:1(9Z)) + PE(15:0cycw5/16:1(9Z)) => Ethanolamine + CL(15:0cycw5/16:1(9Z)/14:0/16:1(9Z))
PG(15:0cycw5/14:0) + PE(15:0cycw5/16:1(9Z)) => Ethanolamine + CL(15:0cycw5/16:1(9Z)/15:0cycw5/14:0)
PG(15:0cycw5/16:1(9Z)) + PE(15:0cycw5/16:1(9Z)) => Ethanolamine + CL(15:0cycw5/16:1(9Z)/15:0cycw5/16:1(9Z))
PG(15:0cycw5/17:0cycw7) + PE(15:0cycw5/16:1(9Z)) => Ethanolamine + CL(15:0cycw5/16:1(9Z)/15:0cycw5/17:0cycw7)
PG(15:0cycw5/18:1(9Z)) + PE(15:0cycw5/16:1(9Z)) => Ethanolamine + CL(15:0cycw5/16:1(9Z)/15:0cycw5/18:1(9Z))
PG(15:0cycw5/19:0cycw7) + PE(15:0cycw5/16:1(9Z)) => Ethanolamine + CL(15:0cycw5/16:1(9Z)/15:0cycw5/19:0cycw7)
PG(16:0/16:0) + PE(15:0cycw5/16:1(9Z)) => Ethanolamine + CL(15:0cycw5/16:1(9Z)/16:0/16:0)
PG(16:0/16:1(9Z)) + PE(15:0cycw5/16:1(9Z)) => Ethanolamine + CL(15:0cycw5/16:1(9Z)/16:0/16:1(9Z))
PG(16:1(9Z)/14:0) + PE(15:0cycw5/16:1(9Z)) => Ethanolamine + CL(15:0cycw5/16:1(9Z)/16:1(9Z)/14:0)
PG(16:1(9Z)/15:0cycw5) + PE(15:0cycw5/16:1(9Z)) => Ethanolamine + CL(15:0cycw5/16:1(9Z)/16:1(9Z)/15:0cycw5)
PG(16:1(9Z)/16:0) + PE(15:0cycw5/16:1(9Z)) => Ethanolamine + CL(15:0cycw5/16:1(9Z)/16:1(9Z)/16:0)
PG(16:1(9Z)/16:1(9Z)) + PE(15:0cycw5/16:1(9Z)) => Ethanolamine + CL(15:0cycw5/16:1(9Z)/16:1(9Z)/16:1(9Z))
PG(16:1(9Z)/17:0cycw7) + PE(15:0cycw5/16:1(9Z)) => Ethanolamine + CL(15:0cycw5/16:1(9Z)/16:1(9Z)/17:0cycw7)
PG(16:1(9Z)/18:1(9Z)) + PE(15:0cycw5/16:1(9Z)) => Ethanolamine + CL(15:0cycw5/16:1(9Z)/16:1(9Z)/18:1(9Z))
PG(16:1(9Z)/19:0cycw7) + PE(15:0cycw5/16:1(9Z)) => Ethanolamine + CL(15:0cycw5/16:1(9Z)/16:1(9Z)/19:0cycw7)
PG(17:0cycw7/15:0cycw5) + PE(15:0cycw5/16:1(9Z)) => Ethanolamine + CL(15:0cycw5/16:1(9Z)/17:0cycw7/15:0cycw5)
PG(17:0cycw7/16:1(9Z)) + PE(15:0cycw5/16:1(9Z)) => Ethanolamine + CL(15:0cycw5/16:1(9Z)/17:0cycw7/16:1(9Z))
PG(17:0cycw7/17:0cycw7) + PE(15:0cycw5/16:1(9Z)) => Ethanolamine + CL(15:0cycw5/16:1(9Z)/17:0cycw7/17:0cycw7)
PG(18:1(9Z)/15:0cycw5) + PE(15:0cycw5/16:1(9Z)) => Ethanolamine + CL(15:0cycw5/16:1(9Z)/18:1(9Z)/15:0cycw5)
PG(18:1(9Z)/16:1(9Z)) + PE(15:0cycw5/16:1(9Z)) => Ethanolamine + CL(15:0cycw5/16:1(9Z)/18:1(9Z)/16:1(9Z))
PG(18:1(9Z)/18:1(9Z)) + PE(15:0cycw5/16:1(9Z)) => Ethanolamine + CL(15:0cycw5/16:1(9Z)/18:1(9Z)/18:1(9Z))
PG(19:0cycw7/15:0cycw5) + PE(15:0cycw5/16:1(9Z)) => Ethanolamine + CL(15:0cycw5/16:1(9Z)/19:0cycw7/15:0cycw5)
PG(19:0cycw7/16:1(9Z)) + PE(15:0cycw5/16:1(9Z)) => Ethanolamine + CL(15:0cycw5/16:1(9Z)/19:0cycw7/16:1(9Z))
PG(19:0cycw7/19:0cycw7) + PE(15:0cycw5/16:1(9Z)) => Ethanolamine + CL(15:0cycw5/16:1(9Z)/19:0cycw7/19:0cycw7)
PG(14:0/14:0) + PE(15:0cycw5/17:0cycw7) => Ethanolamine + CL(15:0cycw5/17:0cycw7/14:0/14:0)
PG(14:0/17:0cycw7) + PE(15:0cycw5/17:0cycw7) => Ethanolamine + CL(15:0cycw5/17:0cycw7/14:0/17:0cycw7)
PG(15:0cycw5/17:0cycw7) + PE(15:0cycw5/17:0cycw7) => Ethanolamine + CL(15:0cycw5/17:0cycw7/15:0cycw5/17:0cycw7)
PG(16:0/16:0) + PE(15:0cycw5/17:0cycw7) => Ethanolamine + CL(15:0cycw5/17:0cycw7/16:0/16:0)
PG(16:0/17:0cycw7) + PE(15:0cycw5/17:0cycw7) => Ethanolamine + CL(15:0cycw5/17:0cycw7/16:0/17:0cycw7)
PG(16:1(9Z)/16:1(9Z)) + PE(15:0cycw5/17:0cycw7) => Ethanolamine + CL(15:0cycw5/17:0cycw7/16:1(9Z)/16:1(9Z))
PG(16:1(9Z)/17:0cycw7) + PE(15:0cycw5/17:0cycw7) => Ethanolamine + CL(15:0cycw5/17:0cycw7/16:1(9Z)/17:0cycw7)
PG(17:0cycw7/14:0) + PE(15:0cycw5/17:0cycw7) => Ethanolamine + CL(15:0cycw5/17:0cycw7/17:0cycw7/14:0)
PG(17:0cycw7/15:0cycw5) + PE(15:0cycw5/17:0cycw7) => Ethanolamine + CL(15:0cycw5/17:0cycw7/17:0cycw7/15:0cycw5)
PG(17:0cycw7/16:0) + PE(15:0cycw5/17:0cycw7) => Ethanolamine + CL(15:0cycw5/17:0cycw7/17:0cycw7/16:0)
PG(17:0cycw7/16:1(9Z)) + PE(15:0cycw5/17:0cycw7) => Ethanolamine + CL(15:0cycw5/17:0cycw7/17:0cycw7/16:1(9Z))
PG(17:0cycw7/17:0cycw7) + PE(15:0cycw5/17:0cycw7) => Ethanolamine + CL(15:0cycw5/17:0cycw7/17:0cycw7/17:0cycw7)
PG(17:0cycw7/18:1(9Z)) + PE(15:0cycw5/17:0cycw7) => Ethanolamine + CL(15:0cycw5/17:0cycw7/17:0cycw7/18:1(9Z))
PG(17:0cycw7/19:0cycw7) + PE(15:0cycw5/17:0cycw7) => Ethanolamine + CL(15:0cycw5/17:0cycw7/17:0cycw7/19:0cycw7)
PG(18:1(9Z)/17:0cycw7) + PE(15:0cycw5/17:0cycw7) => Ethanolamine + CL(15:0cycw5/17:0cycw7/18:1(9Z)/17:0cycw7)
PG(18:1(9Z)/18:1(9Z)) + PE(15:0cycw5/17:0cycw7) => Ethanolamine + CL(15:0cycw5/17:0cycw7/18:1(9Z)/18:1(9Z))
PG(19:0cycw7/17:0cycw7) + PE(15:0cycw5/17:0cycw7) => Ethanolamine + CL(15:0cycw5/17:0cycw7/19:0cycw7/17:0cycw7)
PG(14:0/15:0cycw5) + PE(15:0cycw5/18:1(9Z)) => Ethanolamine + CL(15:0cycw5/18:1(9Z)/14:0/15:0cycw5)
PG(14:0/18:1(9Z)) + PE(15:0cycw5/18:1(9Z)) => Ethanolamine + CL(15:0cycw5/18:1(9Z)/14:0/18:1(9Z))
PG(15:0cycw5/14:0) + PE(15:0cycw5/18:1(9Z)) => Ethanolamine + CL(15:0cycw5/18:1(9Z)/15:0cycw5/14:0)
PG(15:0cycw5/17:0cycw7) + PE(15:0cycw5/18:1(9Z)) => Ethanolamine + CL(15:0cycw5/18:1(9Z)/15:0cycw5/17:0cycw7)
PG(15:0cycw5/18:1(9Z)) + PE(15:0cycw5/18:1(9Z)) => Ethanolamine + CL(15:0cycw5/18:1(9Z)/15:0cycw5/18:1(9Z))
PG(15:0cycw5/19:0cycw7) + PE(15:0cycw5/18:1(9Z)) => Ethanolamine + CL(15:0cycw5/18:1(9Z)/15:0cycw5/19:0cycw7)
PG(16:0/16:0) + PE(15:0cycw5/18:1(9Z)) => Ethanolamine + CL(15:0cycw5/18:1(9Z)/16:0/16:0)
PG(16:0/18:1(9Z)) + PE(15:0cycw5/18:1(9Z)) => Ethanolamine + CL(15:0cycw5/18:1(9Z)/16:0/18:1(9Z))
PG(16:1(9Z)/16:1(9Z)) + PE(15:0cycw5/18:1(9Z)) => Ethanolamine + CL(15:0cycw5/18:1(9Z)/16:1(9Z)/16:1(9Z))
PG(16:1(9Z)/18:1(9Z)) + PE(15:0cycw5/18:1(9Z)) => Ethanolamine + CL(15:0cycw5/18:1(9Z)/16:1(9Z)/18:1(9Z))
PG(17:0cycw7/15:0cycw5) + PE(15:0cycw5/18:1(9Z)) => Ethanolamine + CL(15:0cycw5/18:1(9Z)/17:0cycw7/15:0cycw5)
PG(17:0cycw7/17:0cycw7) + PE(15:0cycw5/18:1(9Z)) => Ethanolamine + CL(15:0cycw5/18:1(9Z)/17:0cycw7/17:0cycw7)
PG(17:0cycw7/18:1(9Z)) + PE(15:0cycw5/18:1(9Z)) => Ethanolamine + CL(15:0cycw5/18:1(9Z)/17:0cycw7/18:1(9Z))
PG(18:1(9Z)/14:0) + PE(15:0cycw5/18:1(9Z)) => Ethanolamine + CL(15:0cycw5/18:1(9Z)/18:1(9Z)/14:0)
PG(18:1(9Z)/15:0cycw5) + PE(15:0cycw5/18:1(9Z)) => Ethanolamine + CL(15:0cycw5/18:1(9Z)/18:1(9Z)/15:0cycw5)
PG(18:1(9Z)/16:0) + PE(15:0cycw5/18:1(9Z)) => Ethanolamine + CL(15:0cycw5/18:1(9Z)/18:1(9Z)/16:0)
PG(18:1(9Z)/16:1(9Z)) + PE(15:0cycw5/18:1(9Z)) => Ethanolamine + CL(15:0cycw5/18:1(9Z)/18:1(9Z)/16:1(9Z))
PG(18:1(9Z)/17:0cycw7) + PE(15:0cycw5/18:1(9Z)) => Ethanolamine + CL(15:0cycw5/18:1(9Z)/18:1(9Z)/17:0cycw7)
PG(18:1(9Z)/18:1(9Z)) + PE(15:0cycw5/18:1(9Z)) => Ethanolamine + CL(15:0cycw5/18:1(9Z)/18:1(9Z)/18:1(9Z))
PG(18:1(9Z)/19:0cycw7) + PE(15:0cycw5/18:1(9Z)) => Ethanolamine + CL(15:0cycw5/18:1(9Z)/18:1(9Z)/19:0cycw7)
PG(19:0cycw7/15:0cycw5) + PE(15:0cycw5/18:1(9Z)) => Ethanolamine + CL(15:0cycw5/18:1(9Z)/19:0cycw7/15:0cycw5)
PG(19:0cycw7/18:1(9Z)) + PE(15:0cycw5/18:1(9Z)) => Ethanolamine + CL(15:0cycw5/18:1(9Z)/19:0cycw7/18:1(9Z))
PG(19:0cycw7/19:0cycw7) + PE(15:0cycw5/18:1(9Z)) => Ethanolamine + CL(15:0cycw5/18:1(9Z)/19:0cycw7/19:0cycw7)
PG(14:0/15:0cycw5) + PE(15:0cycw5/19:0cycw7) => Ethanolamine + CL(15:0cycw5/19:0cycw7/14:0/15:0cycw5)
PG(14:0/19:0cycw7) + PE(15:0cycw5/19:0cycw7) => Ethanolamine + CL(15:0cycw5/19:0cycw7/14:0/19:0cycw7)
PG(15:0cycw5/14:0) + PE(15:0cycw5/19:0cycw7) => Ethanolamine + CL(15:0cycw5/19:0cycw7/15:0cycw5/14:0)
PG(19:0cycw7/15:0cycw5) + PE(18:1(9Z)/18:1(9Z)) => Ethanolamine + CL(18:1(9Z)/18:1(9Z)/19:0cycw7/15:0cycw5)
PG(15:0cycw5/17:0cycw7) + PE(15:0cycw5/19:0cycw7) => Ethanolamine + CL(15:0cycw5/19:0cycw7/15:0cycw5/17:0cycw7)
PG(15:0cycw5/19:0cycw7) + PE(15:0cycw5/19:0cycw7) => Ethanolamine + CL(15:0cycw5/19:0cycw7/15:0cycw5/19:0cycw7)
PG(16:0/16:0) + PE(15:0cycw5/19:0cycw7) => Ethanolamine + CL(15:0cycw5/19:0cycw7/16:0/16:0)
PG(16:0/19:0cycw7) + PE(15:0cycw5/19:0cycw7) => Ethanolamine + CL(15:0cycw5/19:0cycw7/16:0/19:0cycw7)
PG(16:1(9Z)/16:1(9Z)) + PE(15:0cycw5/19:0cycw7) => Ethanolamine + CL(15:0cycw5/19:0cycw7/16:1(9Z)/16:1(9Z))
PG(16:1(9Z)/19:0cycw7) + PE(15:0cycw5/19:0cycw7) => Ethanolamine + CL(15:0cycw5/19:0cycw7/16:1(9Z)/19:0cycw7)
PG(17:0cycw7/15:0cycw5) + PE(15:0cycw5/19:0cycw7) => Ethanolamine + CL(15:0cycw5/19:0cycw7/17:0cycw7/15:0cycw5)
PG(19:0cycw7/16:0) + PE(18:1(9Z)/18:1(9Z)) => Ethanolamine + CL(18:1(9Z)/18:1(9Z)/19:0cycw7/16:0)
PG(17:0cycw7/17:0cycw7) + PE(15:0cycw5/19:0cycw7) => Ethanolamine + CL(15:0cycw5/19:0cycw7/17:0cycw7/17:0cycw7)
PG(18:1(9Z)/18:1(9Z)) + PE(15:0cycw5/19:0cycw7) => Ethanolamine + CL(15:0cycw5/19:0cycw7/18:1(9Z)/18:1(9Z))
PG(18:1(9Z)/19:0cycw7) + PE(15:0cycw5/19:0cycw7) => Ethanolamine + CL(15:0cycw5/19:0cycw7/18:1(9Z)/19:0cycw7)
PG(19:0cycw7/14:0) + PE(15:0cycw5/19:0cycw7) => Ethanolamine + CL(15:0cycw5/19:0cycw7/19:0cycw7/14:0)
PG(19:0cycw7/15:0cycw5) + PE(15:0cycw5/19:0cycw7) => Ethanolamine + CL(15:0cycw5/19:0cycw7/19:0cycw7/15:0cycw5)
PG(19:0cycw7/16:0) + PE(15:0cycw5/19:0cycw7) => Ethanolamine + CL(15:0cycw5/19:0cycw7/19:0cycw7/16:0)
PG(19:0cycw7/16:1(9Z)) + PE(15:0cycw5/19:0cycw7) => Ethanolamine + CL(15:0cycw5/19:0cycw7/19:0cycw7/16:1(9Z))
PG(19:0cycw7/18:1(9Z)) + PE(15:0cycw5/19:0cycw7) => Ethanolamine + CL(15:0cycw5/19:0cycw7/19:0cycw7/18:1(9Z))
PG(19:0cycw7/19:0cycw7) + PE(15:0cycw5/19:0cycw7) => Ethanolamine + CL(15:0cycw5/19:0cycw7/19:0cycw7/19:0cycw7)
PG(14:0/14:0) + PE(16:0/14:0) => Ethanolamine + CL(16:0/14:0/14:0/14:0)
PG(14:0/16:0) + PE(16:0/14:0) => Ethanolamine + CL(16:0/14:0/14:0/16:0)
PG(14:0/16:1(9Z)) + PE(16:0/14:0) => Ethanolamine + CL(16:0/14:0/14:0/16:1(9Z))
PG(14:0/18:1(9Z)) + PE(16:0/14:0) => Ethanolamine + CL(16:0/14:0/14:0/18:1(9Z))
PG(14:0/19:0cycw7) + PE(16:0/14:0) => Ethanolamine + CL(16:0/14:0/14:0/19:0cycw7)
PG(16:0/14:0) + PE(16:0/14:0) => Ethanolamine + CL(16:0/14:0/16:0/14:0)
PG(19:0cycw7/17:0cycw7) + PE(18:1(9Z)/18:1(9Z)) => Ethanolamine + CL(18:1(9Z)/18:1(9Z)/19:0cycw7/17:0cycw7)
PG(14:0/14:0) + PE(18:1(9Z)/19:0cycw7) => Ethanolamine + CL(18:1(9Z)/19:0cycw7/14:0/14:0)
PG(19:0cycw7/16:1(9Z)) + PE(18:1(9Z)/18:1(9Z)) => Ethanolamine + CL(18:1(9Z)/18:1(9Z)/19:0cycw7/16:1(9Z))
PG(16:1(9Z)/14:0) + PE(16:0/14:0) => Ethanolamine + CL(16:0/14:0/16:1(9Z)/14:0)
PG(16:1(9Z)/16:1(9Z)) + PE(16:0/14:0) => Ethanolamine + CL(16:0/14:0/16:1(9Z)/16:1(9Z))
PG(17:0cycw7/17:0cycw7) + PE(16:0/14:0) => Ethanolamine + CL(16:0/14:0/17:0cycw7/17:0cycw7)
PG(18:1(9Z)/14:0) + PE(16:0/14:0) => Ethanolamine + CL(16:0/14:0/18:1(9Z)/14:0)
PG(18:1(9Z)/18:1(9Z)) + PE(16:0/14:0) => Ethanolamine + CL(16:0/14:0/18:1(9Z)/18:1(9Z))
PG(19:0cycw7/14:0) + PE(16:0/14:0) => Ethanolamine + CL(16:0/14:0/19:0cycw7/14:0)
PG(19:0cycw7/19:0cycw7) + PE(16:0/14:0) => Ethanolamine + CL(16:0/14:0/19:0cycw7/19:0cycw7)
PG(14:0/15:0cycw5) + PE(16:0/15:0cycw5) => Ethanolamine + CL(16:0/15:0cycw5/14:0/15:0cycw5)
PG(15:0cycw5/14:0) + PE(16:0/15:0cycw5) => Ethanolamine + CL(16:0/15:0cycw5/15:0cycw5/14:0)
PG(15:0cycw5/16:1(9Z)) + PE(16:0/15:0cycw5) => Ethanolamine + CL(16:0/15:0cycw5/15:0cycw5/16:1(9Z))
PG(15:0cycw5/17:0cycw7) + PE(16:0/15:0cycw5) => Ethanolamine + CL(16:0/15:0cycw5/15:0cycw5/17:0cycw7)
PG(15:0cycw5/18:1(9Z)) + PE(16:0/15:0cycw5) => Ethanolamine + CL(16:0/15:0cycw5/15:0cycw5/18:1(9Z))
PG(15:0cycw5/19:0cycw7) + PE(16:0/15:0cycw5) => Ethanolamine + CL(16:0/15:0cycw5/15:0cycw5/19:0cycw7)
PG(16:0/16:0) + PE(16:0/15:0cycw5) => Ethanolamine + CL(16:0/15:0cycw5/16:0/16:0)
PG(16:0/16:1(9Z)) + PE(16:0/15:0cycw5) => Ethanolamine + CL(16:0/15:0cycw5/16:0/16:1(9Z))
PG(16:0/17:0cycw7) + PE(16:0/15:0cycw5) => Ethanolamine + CL(16:0/15:0cycw5/16:0/17:0cycw7)
PG(16:0/18:1(9Z)) + PE(16:0/15:0cycw5) => Ethanolamine + CL(16:0/15:0cycw5/16:0/18:1(9Z))
PG(16:0/19:0cycw7) + PE(16:0/15:0cycw5) => Ethanolamine + CL(16:0/15:0cycw5/16:0/19:0cycw7)
PG(16:1(9Z)/15:0cycw5) + PE(16:0/15:0cycw5) => Ethanolamine + CL(16:0/15:0cycw5/16:1(9Z)/15:0cycw5)
PG(16:1(9Z)/16:0) + PE(16:0/15:0cycw5) => Ethanolamine + CL(16:0/15:0cycw5/16:1(9Z)/16:0)
PG(14:0/18:1(9Z)) + PE(18:1(9Z)/19:0cycw7) => Ethanolamine + CL(18:1(9Z)/19:0cycw7/14:0/18:1(9Z))
PG(14:0/19:0cycw7) + PE(18:1(9Z)/19:0cycw7) => Ethanolamine + CL(18:1(9Z)/19:0cycw7/14:0/19:0cycw7)